One subsystem of AGORA 1.03 Bacillus fordii DSM 16014, a genome-scale metabolic model of Bacillus fordii DSM 16014: 3 reactions and 4 genes.

- CO2 + H2O ⇌ H+ + Bicarbonate in the cytosol. Carboxylic Acid Dissociation, encoded by g.29556.CDS.3540.
- H2O + triphosphate(5-) → H+ + phosphate + Diphosphate in the cytosol. Inorganic Triphosphatase (EC 3.6.1.25), no gene assigned.
- Hydrogen peroxide + methanol → formaldehyde + 2 H2O in the cytosol. Peroxidase (Multiple Substrates) (EC 1.11.1.21, 1.11.1.6, 1.11.1.7), encoded by g.29556.CDS.1949 or g.29556.CDS.2194 or g.29556.CDS.4584.

Genes: g.29556.CDS.3540, g.29556.CDS.1949, g.29556.CDS.2194, g.29556.CDS.4584

Subsystem: Miscellaneous